A KEGG organism pathway
Organism: Leptothermofonsia sichuanensis (Prokaryotes > Bacteria > Cyanobacteriota > Leptothermofonsia)
Genes are placed on KEGG's reference pathway by orthology. The organism may not use every step.

[Reaction sequence 1]
(1) IMP => Xanthosine 5'-phosphate. IMP + NAD+ + H2O <=> Xanthosine 5'-phosphate + NADH + H+ (R01130, EC 1.1.1.205). Catalysed by IMP dehydrogenase: J5X98_10320.
(2) Xanthosine 5'-phosphate => GMP. ATP + Xanthosine 5'-phosphate + Ammonia <=> AMP + Diphosphate + GMP (R01230, EC 6.3.5.2). Catalysed by GMP synthase (glutamine-hydrolysing): guaA (J5X98_01265). Alternatively: ATP + Xanthosine 5'-phosphate + L-Glutamine + H2O <=> AMP + Diphosphate + GMP + L-Glutamate (R01231, EC 6.3.5.2). Catalysed by GMP synthase (glutamine-hydrolysing): guaA.
(3) GMP <=> GDP. ATP + GMP <=> ADP + GDP (R00332, EC 2.7.4.8). Catalysed by guanylate kinase: gmk (J5X98_13145).
(4) GDP <=> GTP. ATP + GDP <=> ADP + GTP (R00330, EC 2.7.4.6). Catalysed by nucleoside-diphosphate kinase: ndk (J5X98_00445).

[Reaction sequence 2]
(1) UMP <=> UDP. ATP + UMP <=> ADP + UDP (R00158, EC 2.7.4.22). Catalysed by uridylate kinase: J5X98_09730.
(2) UDP <=> UTP. ATP + UDP <=> ADP + UTP (R00156, EC 2.7.4.6). Catalysed by nucleoside-diphosphate kinase: ndk.
(3) UTP => CTP. ATP + UTP + Ammonia <=> ADP + Orthophosphate + CTP (R00571, EC 6.3.4.2). Catalysed by CTP synthase: J5X98_06085. Alternatively: ATP + UTP + L-Glutamine + H2O <=> ADP + Orthophosphate + CTP + L-Glutamate (R00573, EC 6.3.4.2). Catalysed by CTP synthase: J5X98_06085.
(4) CTP <=> CDP. ATP + CDP <=> ADP + CTP (R00570, EC 2.7.4.6). Catalysed by nucleoside-diphosphate kinase: ndk.

[Reaction sequence 3]
(1) IMP => N6-(1,2-Dicarboxyethyl)-AMP. GTP + IMP + L-Aspartate <=> GDP + Orthophosphate + N6-(1,2-Dicarboxyethyl)-AMP (R01135, EC 6.3.4.4). Catalysed by adenylosuccinate synthase: J5X98_00725.
(2) N6-(1,2-Dicarboxyethyl)-AMP => AMP. N6-(1,2-Dicarboxyethyl)-AMP <=> Fumarate + AMP (R01083, EC 4.3.2.2). Catalysed by adenylosuccinate lyase: J5X98_18420.
(3) AMP <=> ADP. ATP + AMP <=> 2 ADP (R00127, EC 2.7.4.3). Catalysed by adenylate kinase: J5X98_00275, J5X98_17610.
(4) ADP <=> ATP. ATP + NDP <=> ADP + Nucleoside triphosphate (R00331, EC 2.7.4.6). Catalysed by nucleoside-diphosphate kinase: ndk.

[Reaction sequence 4 (genes listed for only part of it)]
(1) UDP <=> dUDP. Reaction R02018. No gene is listed for this step.
(2) dUDP <=> dUTP. ATP + dUDP <=> ADP + dUTP (R02331, EC 2.7.4.6). Catalysed by nucleoside-diphosphate kinase: ndk.
(3) dUTP => dUMP. dUTP + H2O <=> dUMP + Diphosphate (R02100, EC 3.6.1.23). Catalysed by dUTP diphosphatase: dut (J5X98_14830).
(4) dUMP => dTMP. 5,10-Methylenetetrahydrofolate + dUMP + NADPH + H+ <=> Tetrahydrofolate + dTMP + NADP+ (R06613, EC 2.1.1.148). Catalysed by thymidylate synthase (FAD): thyX (J5X98_12300).
(5) dTMP => dTDP. ATP + dTMP <=> ADP + dTDP (R02094, EC 2.7.4.9). Catalysed by dTMP kinase: J5X98_24170.
(6) dTDP <=> dTTP. ATP + dTDP <=> ADP + dTTP (R02093, EC 2.7.4.6). Catalysed by nucleoside-diphosphate kinase: ndk.

[Reaction sequence 5 (genes listed for only part of it)]
(1) ADP => dADP. Reaction R02017. No gene is listed for this step.
(2) dADP <=> dATP. ATP + dADP <=> ADP + dATP (R01137, EC 2.7.4.6). Catalysed by nucleoside-diphosphate kinase: ndk.
(3) New starting compound: GDP => dGDP. Reaction R02019. No gene is listed for this step.
(4) dGDP <=> dGTP. ATP + dGDP <=> ADP + dGTP (R01857, EC 2.7.4.6). Catalysed by nucleoside-diphosphate kinase: ndk.
(5) New starting compound: CDP => dCDP. Reaction R02024. No gene is listed for this step.
(6) dCDP <=> dCTP. ATP + dCDP <=> ADP + dCTP (R02326, EC 2.7.4.6). Catalysed by nucleoside-diphosphate kinase: ndk.
(7) New starting compound: UDP <=> dUDP. Reaction R02018. No gene is listed for this step.
(8) dUDP <=> dUTP. Reaction R02331 (ndk), as in step 2 of reaction sequence 4.

[Reaction sequence 6 (genes listed for only part of it)]
(1) AMP => IMP. Reaction R00181. No gene is listed for this step.
(2) IMP => Inosine. IMP + H2O <=> Inosine + Orthophosphate (R01126, EC 3.1.3.5). Catalysed by 5'/3'-nucleotidase: surE (J5X98_02345); 5'-nucleotidase / UDP-sugar diphosphatase: J5X98_11635.
(3) From the substrate of step 1: AMP => Adenosine. AMP + H2O <=> Adenosine + Orthophosphate (R00183, EC 3.1.3.5). Catalysed by 5'/3'-nucleotidase: surE; 5'-nucleotidase / UDP-sugar diphosphatase: J5X98_11635.
(4) Adenosine => Inosine. Adenosine + H2O <=> Inosine + Ammonia (R01560, EC 3.5.4.4). Catalysed by adenosine deaminase: J5X98_00720; purine-nucleoside/S-methyl-5'-thioadenosine phosphorylase / adenosine deaminase: pgeF (J5X98_09575).
(5) Inosine <=> Hypoxanthine. Inosine + Orthophosphate <=> Hypoxanthine + alpha-D-Ribose 1-phosphate (R01863, EC 2.4.2.1). Catalysed by purine-nucleoside/S-methyl-5'-thioadenosine phosphorylase / adenosine deaminase: pgeF.
(6) Hypoxanthine => Xanthine. Reaction R01768 or R01769. No gene is listed for this step.
(7) Xanthine => Urate. Reaction R02103 or R02107. No gene is listed for this step.

[Reaction sequence 7 (genes listed for only part of it)]
(1) GMP => Guanosine. GMP + H2O <=> Guanosine + Orthophosphate (R01227, EC 3.1.3.5). Catalysed by 5'/3'-nucleotidase: surE; 5'-nucleotidase / UDP-sugar diphosphatase: J5X98_11635.
(2) Guanosine <=> Guanine. Guanosine + Orthophosphate <=> Guanine + alpha-D-Ribose 1-phosphate (R02147, EC 2.4.2.1). Catalysed by purine-nucleoside/S-methyl-5'-thioadenosine phosphorylase / adenosine deaminase: pgeF.
(3) Guanine => Xanthine. Guanine + H2O <=> Xanthine + Ammonia (R01676, EC 3.5.4.3). Catalysed by guanine deaminase: J5X98_18520.
(4) Xanthine => Urate. Reaction R02103 or R02107. No gene is listed for this step.

[Further reactions]
- Adenine <=> AMP. AMP + Diphosphate <=> Adenine + 5-Phospho-alpha-D-ribose 1-diphosphate (R00190, EC 2.4.2.7). Catalysed by adenine phosphoribosyltransferase: J5X98_22345.
- dGMP => Deoxyguanosine. dGMP + H2O <=> Deoxyguanosine + Orthophosphate (R01968, EC 3.1.3.5). Catalysed by 5'/3'-nucleotidase: surE; 5'-nucleotidase / UDP-sugar diphosphatase: J5X98_11635.
- dGMP <=> dGDP. ATP + dGMP <=> ADP + dGDP (R02090, EC 2.7.4.8). Catalysed by guanylate kinase: gmk.
- Cytosine => Uracil. Cytosine + H2O <=> Uracil + Ammonia (R00974, EC 3.5.4.1). Catalysed by cytosine/creatinine deaminase: codA (J5X98_06885), J5X98_10060.
- Uracil => UMP. UMP + Diphosphate <=> Uracil + 5-Phospho-alpha-D-ribose 1-diphosphate (R00966, EC 2.4.2.9). Catalysed by uracil phosphoribosyltransferase: upp (J5X98_03250), upp (J5X98_27795); pyrimidine operon attenuation protein / uracil phosphoribosyltransferase: pyrR (J5X98_20140).
- UMP => Uridine. UMP + H2O <=> Uridine + Orthophosphate (R00963, EC 3.1.3.5). Catalysed by 5'/3'-nucleotidase: surE; 5'-nucleotidase / UDP-sugar diphosphatase: J5X98_11635.
- CMP => Cytidine. CMP + H2O <=> Cytidine + Orthophosphate (R00511, EC 3.1.3.5). Catalysed by 5'/3'-nucleotidase: surE; 5'-nucleotidase / UDP-sugar diphosphatase: J5X98_11635.
- CMP <=> CDP. ATP + CMP <=> ADP + CDP (R00512, EC 2.7.4.25). Catalysed by pantoate ligase / CMP/dCMP kinase: J5X98_22035.
- dCMP => dUMP. dCMP + H2O <=> dUMP + Ammonia (R01663, EC 3.5.4.12). Catalysed by dCMP deaminase: J5X98_08445.
- dUMP => dUDP. ATP + dUMP <=> ADP + dUDP (R02098, EC 2.7.4.9). Catalysed by dTMP kinase: J5X98_24170.
- dUMP => Deoxyuridine. dUMP + H2O <=> Deoxyuridine + Orthophosphate (R02102, EC 3.1.3.5). Catalysed by 5'/3'-nucleotidase: surE; 5'-nucleotidase / UDP-sugar diphosphatase: J5X98_11635.
- dCMP => Deoxycytidine. dCMP + H2O <=> Deoxycytidine + Orthophosphate (R01664, EC 3.1.3.5). Catalysed by 5'/3'-nucleotidase: surE; 5'-nucleotidase / UDP-sugar diphosphatase: J5X98_11635.
- dCMP <=> dCDP. ATP + dCMP <=> ADP + dCDP (R01665, EC 2.7.4.25). Catalysed by pantoate ligase / CMP/dCMP kinase: J5X98_22035.
- dTMP => Thymidine. dTMP + H2O <=> Thymidine + Orthophosphate (R01569, EC 3.1.3.5). Catalysed by 5'/3'-nucleotidase: surE; 5'-nucleotidase / UDP-sugar diphosphatase: J5X98_11635.
- dTTP => dTMP. dTTP + H2O <=> dTMP + Diphosphate (R11323, EC 3.6.1.-). Catalysed by nucleoside triphosphate pyrophosphatase: J5X98_04975.
- Adenosine <=> Adenine. Adenosine + Orthophosphate <=> Adenine + alpha-D-Ribose 1-phosphate (R01561, EC 2.4.2.1). Catalysed by purine-nucleoside/S-methyl-5'-thioadenosine phosphorylase / adenosine deaminase: pgeF.
- Xanthosine 5'-phosphate => Xanthosine. Xanthosine 5'-phosphate + H2O <=> Xanthosine + Orthophosphate (R02719, EC 3.1.3.5). Catalysed by 5'/3'-nucleotidase: surE; 5'-nucleotidase / UDP-sugar diphosphatase: J5X98_11635.
- ATP => dATP. dATP + Thioredoxin disulfide + H2O <=> ATP + Thioredoxin (R02014, EC 1.17.4.2). Catalysed by ribonucleotide reductase, class II: nrdJ (J5X98_14660).
- GTP => dGTP. dGTP + Thioredoxin disulfide + H2O <=> GTP + Thioredoxin (R02020, EC 1.17.4.2). Catalysed by ribonucleotide reductase, class II: nrdJ.
- UTP => UMP. UTP + H2O <=> UMP + Diphosphate (R00662, EC 3.6.1.-). Catalysed by nucleoside triphosphate pyrophosphatase: J5X98_04975.
- UTP => dUTP. dUTP + Thioredoxin disulfide + H2O <=> UTP + Thioredoxin (R02023, EC 1.17.4.2). Catalysed by ribonucleotide reductase, class II: nrdJ.
- CTP => CMP. CTP + H2O <=> CMP + Diphosphate (R00515, EC 3.6.1.-). Catalysed by nucleoside triphosphate pyrophosphatase: J5X98_04975.
- CTP => dCTP. dCTP + Thioredoxin disulfide + H2O <=> CTP + Thioredoxin (R02022, EC 1.17.4.2). Catalysed by ribonucleotide reductase, class II: nrdJ.
- XTP => Xanthosine 5'-phosphate. XTP + H2O <=> Xanthosine 5'-phosphate + Diphosphate (R02720, EC 3.6.1.66). Catalysed by XTP/dITP diphosphohydrolase: rdgB (J5X98_16460).
- dIDP <=> dITP. ATP + dIDP <=> ADP + dITP (R03530, EC 2.7.4.6). Catalysed by nucleoside-diphosphate kinase: ndk.
- dITP => 2'-Deoxyinosine 5'-phosphate. dITP + H2O <=> 2'-Deoxyinosine 5'-phosphate + Diphosphate (R03531, EC 3.6.1.66). Catalysed by XTP/dITP diphosphohydrolase: rdgB.
- 2'-Deoxyinosine 5'-phosphate => Deoxyinosine. 2'-Deoxyinosine 5'-phosphate + H2O <=> Deoxyinosine + Orthophosphate (R12958, EC 3.1.3.5). Catalysed by 5'/3'-nucleotidase: surE; 5'-nucleotidase / UDP-sugar diphosphatase: J5X98_11635.
- IDP <=> ITP. ATP + IDP <=> ADP + ITP (R00722, EC 2.7.4.6). Catalysed by nucleoside-diphosphate kinase: ndk.
- dAMP <=> dADP. ATP + dAMP <=> ADP + dADP (R01547, EC 2.7.4.3). Catalysed by adenylate kinase: J5X98_00275, J5X98_17610.
- dAMP => Deoxyadenosine. dAMP + H2O <=> Deoxyadenosine + Orthophosphate (R02088, EC 3.1.3.5). Catalysed by 5'/3'-nucleotidase: surE; 5'-nucleotidase / UDP-sugar diphosphatase: J5X98_11635.
- Deoxyadenosine => Deoxyinosine. Deoxyadenosine + H2O <=> Deoxyinosine + Ammonia (R02556, EC 3.5.4.4). Catalysed by adenosine deaminase: J5X98_00720.

The pathway described above: Nucleotide metabolism - Leptothermofonsia sichuanensis
KEGG pathway lsk01232
Class: Pathway map

[Modules complete in this genome]
- Adenine ribonucleotide biosynthesis, IMP => ADP,ATP (M00049)
- Guanine ribonucleotide biosynthesis, IMP => GDP,GTP (M00050)
- Pyrimidine ribonucleotide biosynthesis, UMP => UDP/UTP,CDP/CTP (M00052)
